Pathway: Cyanoamino acid metabolism - Candidatus Bathyarchaeota archaeon BA1
KEGG pathway barc00460
Organism: Candidatus Bathyarchaeota archaeon BA1 (Prokaryotes > Archaea > Bathyarchaeota > unclassified Bathyarchaeota)
Genes are placed on KEGG's reference pathway by orthology. The organism may not use every step.
Only part of this genome's gene assignments is listed here.
Class: Metabolism > Metabolism of other amino acids

Reactions
  L-Asparagine => L-Aspartate. L-Asparagine + H2O <=> L-Aspartate + Ammonia (R00485, EC 3.5.1.1). Catalysed by L-asparaginase / beta-aspartyl-peptidase: AOA65_1099.
  Glycine <=> L-Serine. 5,10-Methylenetetrahydrofolate + Glycine + H2O <=> Tetrahydrofolate + L-Serine (R00945, EC 2.1.2.1). Catalysed by glycine hydroxymethyltransferase: glyA_3 (AOA65_1026), glyA_4 (AOA65_2376).
